Styrene degradation in Pseudomonas aeruginosa M18
Subsystem of Path2Models BMID000000142441, a genome-scale metabolic model of Pseudomonas aeruginosa M18. It holds 7 reactions and 10 genes.
The model assigns no subsystems; reactions are grouped by the KEGG pathway of their KEGG reaction, so a group may be only a fragment of its pathway. Arrows are two-way because the pipeline did not curate directions.

reaction | equation | compartment | EC | gene rule | PMID
MNXR3379_i: 4-Maleylacetoacetate cis-trans-isomerase | 4-maleylacetoacetate <=> 4-fumarylacetoacetate(2-) | intracellular | 5.2.1.2 | PAM18_3038 | -
MNXR2339_i: 4-fumarylacetoacetate fumarylhydrolase | H2O + 4-fumarylacetoacetate(2-) <=> H(+) + acetoacetate + fumarate(2-) | intracellular | 3.7.1.2 | PAM18_3037 | -
MNXR2959_i: Homogentisate:oxygen 1,2-oxidoreductase (decyclizing) | H(+) + 4-maleylacetoacetate <=> homogentisate + dioxygen | intracellular | 1.13.11.5 | PAM18_3036 | -
MNXR652_i: Phenylacetaldehyde:NAD+ oxidoreductase | H2O + phenylacetaldehyde + NAD(+) <=> 2 H(+) + NADH(2-) + phenylacetate | intracellular | 1.2.1.39, 1.2.1.5 | PAM18_0867 | -
MNXR706_i: 2-phenylacetamide amidohydrolase | H(+) + H2O + 2-phenylacetamide <=> H(+) + NH4(+) + phenylacetate | intracellular | 3.5.1.4 | PAM18_0774 or PAM18_1599 or PAM18_4333 or PAM18_4432 | -
MNXR55043_i: R05551 | H2O + acrylamide <=> acrylate + NH4(+) | intracellular | 3.5.1.4, 3.5.1.49 | PAM18_0774 or PAM18_1599 or PAM18_4333 or PAM18_4432 | -
MNXR16161_i: R05509 | acetate + acryloyl-CoA(4-) <=> acrylate + acetyl-CoA(4-) | intracellular | 2.8.3.12 | PAM18_0222 or PAM18_0223 | -